nitrate reduction I (denitrification) in an organism or community that the file does not name
Subsystem of agita_genomic (mishakula-group/Dechloromonas_agitata_GSM), a genome-scale metabolic model of an organism or community that the file does not name. It holds 5 reactions and 4 genes.

1. nitric-oxide:ferricytochrome-c oxidoreductase, EC 1.7.2.1, 1.9.3.2
   2 H+-c0 [cytosol] + Cytochrome c2+-c0 [cytosol] + Nitrite-e0 [extracellular] → Cytochrome c3+-c0 [cytosol] + H2O-e0 [extracellular] + NO [extracellular]
   Genes: NZ_KI912532_1_3582549_3580957

2. Nitrogen:(NAD) oxidoreductase (N2O-forming), EC 1.7.2.4
   H+-c0 + NADH-c0 + Nitrous oxide-c0 → H2O-c0 + NAD-c0 + N2-c0  (cytosol)
   Genes: NZ_KI912532_1_2294285_2292453

3. NarA, EC 1.7.5.1
   Nitrate-c0 + Ubiquinol-8-c0 → H2O-c0 + Nitrite-c0 + Ubiquinone-8-c0  (cytosol)
   Genes: NZ_KI912532_1_1134150_1132642 and NZ_KI912532_1_1137936_1134244

4. Nitrite reductase (NO forming), EC 1.7.2.1, 1.9.3.2
   2 H+-c0 + Nitrite-c0 + Cytochrome c2+-c0 → H2O-c0 + Cytochrome c3+-c0 + NO  (cytosol)
   Genes: NZ_KI912532_1_3582549_3580957

5. nitrous-oxide reductase, EC 1.7.2.4
   2 Cytochrome c2+-c0 [cytosol] + 2 H+-e0 [extracellular] + Nitrous oxide-c0 [cytosol] → H2O-c0 [cytosol] + 2 Cytochrome c3+-c0 [cytosol] + N2-c0 [cytosol]
   Genes: NZ_KI912532_1_2294285_2292453